Phenylalanine metabolism in Vibrio parahaemolyticus SNUVpS 1
Subsystem of AGORA2 Vibrio parahaemolyticus SNUVpS 1, a genome-scale metabolic model of Vibrio parahaemolyticus SNUVpS 1, version 2.01. It holds 19 reactions and 34 genes.

1. L-Arogenate hydro-lyase, EC 4.2.1.51
   L-Arogenate + H+ → CO2 + H2O + L-phenylalanine  (cytosol)
   Genes: 1234128.4.4144_13_12.peg
   MetaNetX MNXR8552

2. L-Phenylalanine,tetrahydrobiopterin:oxygen oxidoreductase, EC 1.14.16.1
   O2 + L-phenylalanine + 5,6,7,8-tetrahydrobiopterin → 6,7-dihydrobiopterin + H2O + L-tyrosine  (cytosol)
   Genes: C748_RS0109635
   MetaNetX MNXR83662

3. Phenylalanine Transaminase, EC 2.6.1.1, 2.6.1.42, 2.6.1.5, 2.6.1.57, 2.6.1.58, 2.6.1.9
   2-Oxoglutarate + L-phenylalanine ⇌ L-glutamate + keto-phenylpyruvate  (cytosol)
   Genes: 1234128.4.2326_20.peg or 1234128.4.2545_21.peg or 1234128.4.649_21.peg or 1234128.4.832_21.peg
   Rhea 25155; KEGG R00694; MetaNetX MNXR102631

4. Phenylpyruvate:Oxygen Oxidoreductase (Hydroxylating, Decarboxylating), EC 1.13.11.27
   O2 + keto-phenylpyruvate → 2-Hydroxyphenylacetate + CO2  (cytosol)
   Genes: (C748_RS0114070 or WP_017448597.1) or (C748_RS0114070 or WP_017448597.1)
   Rhea 31110; KEGG R01372; MetaNetX MNXR103126

5. L-Phenylalanine, Tetrahydrobiopterin:Oxygen Oxidoreductase (4-Hydroxylating)
   O2 + L-phenylalanine + 5,6,7,8-tetrahydrobiopterin → 4a-hydroxytetrahydrobiopterin + L-tyrosine  (cytosol)
   Genes: C748_RS0109635
   Rhea 15904; KEGG R01518; MetaNetX MNXR102633

6. L-Phenylalanine Carboxy-Lyase, EC 4.1.1.28, 4.1.1.53
   H+ + L-phenylalanine → CO2 + 2-phenylethanamine  (cytosol)
   Genes: C748_RS0122395 or WP_017449458.1
   Rhea 19720; KEGG R00699; MetaNetX MNXR102650

7. L-Phenylalanine ammonia-lyase
   L-phenylalanine ⇌ trans-Cinnamate + Ammonium  (cytosol)
   Genes: WP_017448720.1 or WP_005462642.1 or C748_RS0114440

8. 3-deoxy-D-arabino-heptulosonate 7-phosphate synthetase, EC 4.1.2.15
   D-Erythrose 4-phosphate + H2O + Phosphoenolpyruvate → 2-Dehydro-3-deoxy-D-arabino-heptonate 7-phosphate + phosphate  (cytosol)
   Genes: unknown gene and (C748_RS0122750 or C748_RS0113825 or C748_RS0102965) and unknown gene
   MetaNetX MNXR1486

9. 3-dehydroquinate synthase, EC 4.2.3.4
   2-Dehydro-3-deoxy-D-arabino-heptonate 7-phosphate → 3-Dehydroquinate + phosphate  (cytosol)
   Genes: WP_017449465.1 or C748_RS0122480
   MetaNetX MNXR1594

10. 3-dehydroquinate dehydratase, irreversible, EC 4.2.1.10
   3-Dehydroquinate → 3-Dehydroshikimate + H2O  (cytosol)
   Genes: C748_RS0121700 or WP_017449381.1
   MetaNetX MNXR55233

11. shikimate dehydrogenase, EC 1.1.1.25
   3-Dehydroshikimate + H+ + NADPH ⇌ NADP+ + Shikimate  (cytosol)
   Genes: C748_RS0121025 or WP_017449101.1 or WP_017449331.1
   MetaNetX MNXR55917

12. shikimate kinase, EC 2.7.1.71
   ATP + Shikimate → ADP + H+ + Shikimate 5-phosphate  (cytosol)
   Genes: 1234128.4.4463_1.peg
   MetaNetX MNXR4842

13. 3-phosphoshikimate 1-carboxyvinyltransferase, EC 2.5.1.19
   Phosphoenolpyruvate + Shikimate 5-phosphate ⇌ 5-O-(1-Carboxyvinyl)-3-phosphoshikimate + phosphate  (cytosol)
   Genes: 1234128.4.2220.peg
   MetaNetX MNXR4464

14. chorismate synthase, EC 4.2.3.5
   5-O-(1-Carboxyvinyl)-3-phosphoshikimate → chorismate + phosphate  (cytosol)
   Genes: 1234128.4.1401_9.peg
   MetaNetX MNXR1160

15. chorismate mutase, EC 5.4.99.5
   chorismate → Prephenate  (cytosol)
   Genes: 1234128.4.4517_10_23.peg or 1234128.4.4524_10_13.peg
   MetaNetX MNXR1159

16. L-arogenate:2-oxoglutarate aminotransferase, EC 2.6.1.57
   L-Arogenate + Oxaloacetate ⇌ L-aspartate + Prephenate  (cytosol)
   Genes: 1234128.4.2326_20.peg or 1234128.4.2545_21.peg or 1234128.4.649_21.peg or 1234128.4.832_21.peg
   MetaNetX MNXR8691

17. prephenate dehydratase, EC 4.2.1.51
   H+ + Prephenate → CO2 + H2O + keto-phenylpyruvate  (cytosol)
   Genes: 1234128.4.4144_13_12.peg or 1234128.4.4524_10_13.peg
   MetaNetX MNXR4404

18. 2-oxopent-4-enoate hydratase, EC 4.2.1.80
   H2O + 2-Oxopent-4-enoate → 4-Hydroxy-2-oxopentanoate  (cytosol)
   Genes: C748_RS0107690 or WP_017447855.1 or C748_RS0105335 or WP_017448595.1
   MetaNetX MNXR69594

19. Phenolic phosphate Hydrolase
   CO2 + H2O + Phenylphosphate ⇌ 4-hydroxybenzoate + 2 H+ + phosphate  (cytosol)
   Genes: WP_017448094.1 or WP_017447417.1